Latilactobacillus_curvatus_ELA204029_testmultiplegenomes (TheMEMOLab/SalmonMicrobialGenomeAtlas_SMGA): Exchange/demand reaction
Organism: Latilactobacillus curvatus
102 reactions.
The model file names no subsystems; reactions are grouped by the subsystem or pathway that their identifiers have in BiGG, VMH, KEGG or MetaCyc, so a group may be only a fragment of its pathway.

reaction | equation | compartment | EC | gene rule | PMID
DM_atp_c_ | ATP + H2O => ADP + Phosphate + H+ | cytosol | - | - | -
Boundary reactions, extracellular space, both ways: 1,2-Diacyl-sn-glycerol (dioctadecanoyl, n-C18:0); 4-Hydroxybenzoate; Acetate; N-Acetyl-D-glucosamine; Adenosine; S-Ribosyl-L-homocysteine; L-Alanine; Allantoin; S-Adenosyl-L-methionine; D Arabinose; L-Arabinose; Arbutin; L-Arginine; ARSENOBETAINE C5H11AsO2; L-Asparagine; L-Aspartate; Biotin; Calcium; Cob(I)alamin; Cadmium; Cellobiose; Choline; Choline sulfate; Chorismate; Citrate; Chloride; CO2; Co2+; L-Carnitine; Cytosine; ctbt; Copper; L-Cysteine; Dodecanoate (n-C12:0); Iron (Fe3+); Folate; D-Fructose; D-Galactose; Galactitol; D-Glucosamine; butb; D-Glucose; D-Gluconate; L-Glutamine; L-Glutamate; Glycine; Glycine betaine; Glycerol; glycys; H+; Hydrogen; H2O; Mercury charged 2; L-Histidine; L-Isoleucine; Potassium; Lactose; L-Leucine; L-Lysine; L-Malate; Maltose; D-Mannose; Methanol; D-Methionine; L-Methionine; L-methionine-R-sulfoxide; L-Methionine Sulfoxide; Magnesium; Manganese; D-Mannitol; Sodium; Nicotinate; O2; Ornithine; Pb; L-Phenylalanine; Protoheme; Phosphate; pnto_R; L-Proline; Putrescine; Pyridoxal; D-Ribose; Riboflavin; Salicin; D-Sorbitol; L-Serine; Sulfate; Spermidine; Sucrose; Thiamin; L-Threonine; Trehalose; L-Tryptophan; Tetradecanoate (n-C14:0); L-Tyrosine; Uracil; L-Valine; Xanthine; Zinc.
Boundary reactions, cytosol, both ways: Biomass: total.